One subsystem of 1249652.3 (emmamglass/PATHGENN), a genome-scale metabolic model of Ehrlichia chaffeensis str. Jax: 3 reactions and 3 genes.
The model file names no subsystems; reactions are grouped by the subsystem or pathway that their identifiers have in BiGG, VMH, KEGG or MetaCyc, so a group may be only a fragment of its pathway.
Gene identifiers with a prefix, such as ech:ECH_0368, appear to be sequence matches in KEGG and can belong to other species.

- Protocatechuate + O2 => 3-Carboxy-cis,cis-muconate + 2 H+ in the cytosol. Protocatechuate:oxygen 3,4-oxidoreductase (decyclizing) (EC 1.13.11.3), encoded by ech:ECH_0368.
- 3-Hydroxypimelyl-CoA + NAD <=> 3-Ketopimelyl-CoA + NADH + H+ in the cytosol. 3-hydroxypimeloyl-CoA:NAD+ oxidoreductase (EC 1.1.1.259), encoded by ech:ECH_0585.
- 3-oxoadipate-enol-lactone + H2O <=> 3-Oxoadipate + H+ in the cytosol. 4-Carboxymethylbut-3-en-4-olide enol-lactonohydrolase (EC 3.1.1.24), encoded by pre:PCA10_17250.

Genes: ech:ECH_0368, ech:ECH_0585, pre:PCA10_17250

Subsystem: Benzoate degradation